Pathway: O-Antigen nucleotide sugar biosynthesis - Pantoea sp. PSNIH1
KEGG pathway pant00541
Organism: Pantoea sp. PSNIH1 (Prokaryotes > Bacteria > Enterobacteria > Pantoea)
Projected from a reference pathway through KEGG orthologs, so not all of it need apply to this organism.
Class: Metabolism > Glycan biosynthesis and metabolism

dTDP-L-Rha biosynthesis, Glc-1P => dTDP-L-Rha (module M00793, complete in this genome):
1. D-Glucose 1-phosphate => dTDP-glucose. dTTP + D-Glucose 1-phosphate <=> Diphosphate + dTDP-glucose (R02328, EC 2.7.7.24). Catalysed by glucose-1-phosphate thymidylyltransferase: PSNIH1_06295, PSNIH1_15930.
2. dTDP-glucose => dTDP-4-oxo-6-deoxy-D-glucose. dTDP-glucose <=> dTDP-4-oxo-6-deoxy-D-glucose + H2O (R06513, EC 4.2.1.46). Catalysed by dTDP-glucose 4,6-dehydratase: PSNIH1_06290, PSNIH1_15940.
3. dTDP-4-oxo-6-deoxy-D-glucose <=> dTDP-4-dehydro-beta-L-rhamnose (R06514, EC 5.1.3.13). Catalysed by dTDP-4-dehydrorhamnose 3,5-epimerase: PSNIH1_15925.
4. dTDP-4-dehydro-beta-L-rhamnose => dTDP-L-rhamnose. dTDP-L-rhamnose + NADP+ <=> dTDP-4-dehydro-beta-L-rhamnose + NADPH + H+ (R02777, EC 1.1.1.133). Catalysed by dTDP-4-dehydrorhamnose reductase: PSNIH1_15935.

dTDP-D-Fuc4NAc biosynthesis, Glc-1P => dTDP-D-Fuc4NAc (module M01025, complete in this genome):
1. D-Glucose 1-phosphate => dTDP-glucose. Reaction R02328 (PSNIH1_06295, PSNIH1_15930), as in step 1 of module M00793.
2. dTDP-glucose => dTDP-4-oxo-6-deoxy-D-glucose. Reaction R06513 (PSNIH1_06290, PSNIH1_15940), as in step 2 of module M00793.
3. dTDP-4-oxo-6-deoxy-D-glucose => dTDP-4-amino-4,6-dideoxy-D-galactose. dTDP-4-amino-4,6-dideoxy-D-galactose + 2-Oxoglutarate <=> dTDP-4-oxo-6-deoxy-D-glucose + L-Glutamate (R04438, EC 2.6.1.59). Catalysed by dTDP-4-amino-4,6-dideoxygalactose transaminase: PSNIH1_06305.
4. dTDP-4-amino-4,6-dideoxy-D-galactose => dTDP-4-acetamido-4,6-dideoxy-alpha-D-galactose. Acetyl-CoA + dTDP-4-amino-4,6-dideoxy-D-galactose <=> CoA + dTDP-4-acetamido-4,6-dideoxy-alpha-D-galactose (R10142, EC 2.3.1.210). Catalysed by dTDP-4-amino-4,6-dideoxy-D-galactose acyltransferase: PSNIH1_06300.

UDP-ManNAcA biosynthesis, UDP-GlcNAc => UDP-ManNAcA (module M01014, complete in this genome):
1. UDP-N-acetyl-alpha-D-glucosamine <=> UDP-N-acetyl-D-mannosamine (R00420, EC 5.1.3.14). Catalysed by UDP-N-acetylglucosamine 2-epimerase (non-hydrolysing): PSNIH1_06280.
2. UDP-N-acetyl-D-mannosamine => UDP-N-acetyl-D-mannosaminouronate. UDP-N-acetyl-D-mannosamine + 2 NAD+ + H2O <=> UDP-N-acetyl-D-mannosaminouronate + 2 NADH + 2 H+ (R03317, EC 1.1.1.336). Catalysed by UDP-N-acetyl-D-mannosaminuronic acid dehydrogenase: wecC (PSNIH1_06285).

Further reactions:
  UDP-glucose => UDP-glucuronate. UDP-glucose + H2O + 2 NAD+ <=> UDP-glucuronate + 2 NADH + 2 H+ (R00286, EC 1.1.1.22). Catalysed by UDPglucose 6-dehydrogenase: PSNIH1_14210.
  D-Glucose 1-phosphate <=> UDP-glucose. UTP + D-Glucose 1-phosphate <=> Diphosphate + UDP-glucose (R00289, EC 2.7.7.9). Catalysed by UTP--glucose-1-phosphate uridylyltransferase: PSNIH1_14215, PSNIH1_15950.
  N-Acetyl-alpha-D-glucosamine 1-phosphate => UDP-N-acetyl-alpha-D-glucosamine. UTP + N-Acetyl-alpha-D-glucosamine 1-phosphate <=> Diphosphate + UDP-N-acetyl-alpha-D-glucosamine (R00416, EC 2.7.7.23). Catalysed by bifunctional UDP-N-acetylglucosamine pyrophosphorylase / glucosamine-1-phosphate N-acetyltransferase: glmU (PSNIH1_05820).

Other genes on the map:
  PSNIH1_15945: UDP-galactose-4-epimerase [K01784; EC 5.1.3.2]
  PSNIH1_14205: protein CapI [K08679; EC 5.1.3.6]
  PSNIH1_12895: mannose-6-phosphate isomerase [K01809; EC 5.3.1.8]

Modules complete in this genome:
  CMP-KDO biosynthesis, ribulose-5P => CMP-KDO (M00063)
  ADP-LDmanHep biosynthesis, sedoheptulose-7P => ADP-LDmanHep (M00064)
  dTDP-L-Rha biosynthesis, Glc-1P => dTDP-L-Rha (M00793)
  UDP-ManNAcA biosynthesis, UDP-GlcNAc => UDP-ManNAcA (M01014)
  dTDP-D-Fuc4NAc biosynthesis, Glc-1P => dTDP-D-Fuc4NAc (M01025)
